Path2Models BMID000000142559: Alanine, aspartate and glutamate metabolism
Organism: Clostridium acidurici (strain ATCC 7906 / DSM 604 / KCTC 5404 / 9a)
18 reactions and 16 genes.
The model assigns no subsystems; reactions are grouped by the KEGG pathway of their KEGG reaction, so a group may be only a fragment of its pathway. Arrows are two-way because the pipeline did not curate directions.

- H2O + 2 ATP + L-glutamine zwitterion + bicarbonate <-> 2 H(+) + carbamoyl phosphate(2-) + 2 ADP + L-glutamate + phosphate in the intracellular. hydrogen-carbonate:L-glutamine amido-ligase (ADP-forming, carbamate-phosphorylating) (EC 6.3.5.5), encoded by Curi_c23250 or Curi_c23260.
- H(+) + N-carbamoyl-L-aspartate(2-) + phosphate <-> carbamoyl phosphate(2-) + L-aspartate(1-) in the intracellular. carbamoyl-phosphate:L-aspartate carbamoyltransferase (EC 2.1.3.2), encoded by Curi_c07020 or Curi_c07030.
- H(+) + diphosphate(3-) + AMP + L-asparagine zwitterion <-> NH4(+) + ATP + L-aspartate(1-) in the intracellular. L-aspartate:ammonia ligase (AMP-forming) (EC 6.3.1.1, 6.3.5.4), encoded by Curi_c12490.
- D-aspartate(1-) <-> L-aspartate(1-) in the intracellular. aspartate racemase (EC 5.1.1.13), encoded by Curi_c14470.
- H2O + dioxygen + L-aspartate(1-) <-> NH4(+) + hydrogen peroxide + oxaloacetate in the intracellular. L-Aspartic acid:oxygen oxidoreductase (deaminating) (EC 1.4.3.15, 1.4.3.16, 1.4.3.2), encoded by Curi_c00200.
- H2O + NADP(+) + L-glutamate <-> H(+) + NH4(+) + 2-oxoglutarate + NADPH in the intracellular. L-Glutamate:NADP+ oxidoreductase (deaminating) (EC 1.4.1.13, 1.4.1.2, 1.4.1.3, 1.4.1.4), encoded by Curi_c02830 or Curi_c11830 or Curi_c15360 or Curi_c23220.
- oxaloacetate + L-glutamate <-> 2-oxoglutarate + L-aspartate(1-) in the intracellular. L-Aspartate:2-oxoglutarate aminotransferase (EC 2.6.1.1), encoded by Curi_c15360 or Curi_c23220.
- H(+) + 2-oxoglutarate + L-glutamine zwitterion + NADPH <-> NADP(+) + 2 L-glutamate in the intracellular. L-Glutamate:NADP+ oxidoreductase (transaminating) (EC 1.4.1.13), encoded by Curi_c11830 or Curi_c02830 or Curi_c15360 or Curi_c23220.
- H(+) + NADH(2-) + 2-oxoglutarate + L-glutamine zwitterion <-> NAD(+) + 2 L-glutamate in the intracellular. L-glutamate:NAD+ oxidoreductase (transaminating) (EC 1.4.1.14), encoded by Curi_c11830 or Curi_c02830 or Curi_c15360 or Curi_c23220.
- H(+) + L-glutamine zwitterion + ADP + phosphate <-> NH4(+) + ATP + L-glutamate in the intracellular. L-Glutamate:ammonia ligase (ADP-forming) (EC 6.3.1.2), encoded by Curi_c20860.
- L-glutamine zwitterion + beta-D-fructofuranose 6-phosphate(2-) <-> 2-ammonio-2-deoxy-D-glucopyranose 6-phosphate(1-) + L-glutamate in the intracellular. L-glutamine:D-fructose-6-phosphate isomerase (deaminating) (EC 2.6.1.16), encoded by Curi_c21840 or Curi_c06540.
- H2O + NAD(+) + L-glutamate <-> H(+) + NADH(2-) + NH4(+) + 2-oxoglutarate in the intracellular. L-glutamate:NAD+ oxidoreductase (deaminating) (EC 1.4.1.2, 1.4.1.3, 1.4.1.4), encoded by Curi_c02830 or Curi_c11830 or Curi_c15360 or Curi_c23220.
- pyruvate + L-glutamate <-> 2-oxoglutarate + L-alanine zwitterion in the intracellular. L-Alanine:2-oxoglutarate aminotransferase (EC 2.6.1.2), encoded by Curi_c15360 or Curi_c23220.
- H2O + L-glutamine zwitterion <-> NH4(+) + L-glutamate in the intracellular. L-Glutamine amidohydrolase (EC 1.4.1.13, 1.4.7.1, 3.5.1.2, 3.5.1.38, 4.3.3.6, 6.3.5.4, 6.3.5.5), encoded by Curi_c20860.
- H2O + ATP + L-glutamine zwitterion + L-aspartate(1-) <-> H(+) + diphosphate(3-) + AMP + L-asparagine zwitterion + L-glutamate in the intracellular. L-aspartate:L-glutamine amido-ligase (AMP-forming) (EC 6.3.5.4), encoded by Curi_c12490 or Curi_c11830.
- NH4(+) + L-aspartate(1-) <-> L-asparagine zwitterion + H2O in the intracellular. L-Asparagine amidohydrolase (EC 3.5.1.1, 3.5.1.38, 3.5.5.4), encoded by Curi_c12490.
- H(+) + diphosphate(3-) + AMP + (N(omega)-L-arginino)succinate(1-) <-> L-citrulline zwitterion + ATP + L-aspartate(1-) in the intracellular. L-Citrulline:L-aspartate ligase (AMP-forming) (EC 6.3.4.5), encoded by Curi_c06880.
- L-argininium(1+) + fumarate(2-) <-> (N(omega)-L-arginino)succinate(1-) in the intracellular. 2-(Nomega-L-arginino)succinate arginine-lyase (fumarate-forming) (EC 4.3.2.1), encoded by Curi_c06890.